Fructose and mannose metabolism in Lactiplantibacillus plantarum
Subsystem of Lactobacillus plantarum strain Nizo1840 (Tjmoutinho/Lactobacillus), a genome-scale metabolic model of Lactiplantibacillus plantarum. It holds 7 reactions and 8 genes.
The model file names no subsystems; reactions are grouped by the subsystem or pathway that their identifiers have in BiGG, VMH, KEGG or MetaCyc, so a group may be only a fragment of its pathway.

1. D-sorbitol-6-phosphate:NAD 2-oxidoreductase, EC 1.1.1.140
   NAD + Sorbitol 6-phosphate <=> NADH + H+ + D-fructose-6-phosphate  (cytosol)
   Genes: 1590_._230_._peg_._3164 or 1590_._230_._peg_._3164

2. ATP:6-deoxy-L-galactose 1-phosphotransferase, EC 2.7.1.52
   ATP + L-Fucose <=> ADP + H+ + L-Fucose 1-phosphate  (cytosol)
   Genes: 1590_._230_._peg_._2467

3. ATP:D-fructose 1-phosphotransferase, EC 2.7.1.3
   ATP + D-Fructose <=> ADP + H+ + D-fructose-1-phosphate  (cytosol)
   Genes: 1590_._230_._peg_._1848

4. ATP:D-fructose-1-phosphate 6-phosphotransferase, EC 2.7.1.56
   ATP + D-fructose-1-phosphate <=> ADP + H+ + D-fructose-1,6-bisphosphate  (cytosol)
   Genes: 1590_._230_._peg_._2467 or 1590_._230_._peg_._367

5. D-Fructose 1-phosphate D-glyceraldehyde-3-phosphate-lyase, EC 4.1.2.13
   D-fructose-1-phosphate <=> Glycerone-phosphate + D-Glyceraldehyde  (cytosol)
   Genes: 1590_._230_._peg_._1225

6. L-Rhamnulose-1-phosphate lactaldehyde-lyase, EC 4.1.2.19
   L-Rhamnulose 1-phosphate <=> Glycerone-phosphate + L-Lactaldehyde  (cytosol)
   Genes: 1590_._230_._peg_._2398 or 1590_._230_._peg_._724

7. ATP:D-glyceraldehyde 3-phosphotransferase, EC 2.7.1.28
   ATP + D-Glyceraldehyde <=> ADP + H+ + Glyceraldehyde3-phosphate  (cytosol)
   Genes: 1590_._230_._peg_._1911

Genes: 1590_._230_._peg_._1911, 1590_._230_._peg_._2467, 1590_._230_._peg_._367, 1590_._230_._peg_._3164, 1590_._230_._peg_._1848, 1590_._230_._peg_._1225, 1590_._230_._peg_._2398, 1590_._230_._peg_._724